Redox Metabolism in an organism or community that the file does not name
Subsystem of SRR9274939.asm1 (Gibbons-Lab/2021_microbiome_course_data), a genome-scale metabolic model of an organism or community that the file does not name. It holds 5 reactions and 6 genes.
The model file names no subsystems; reactions are grouped by the subsystem or pathway that their identifiers have in BiGG, VMH, KEGG or MetaCyc, so a group may be only a fragment of its pathway.

reaction | equation | compartment | EC | gene rule | PMID
ALDD1: Aldehyde dehydrogenase  formaldehyde  NAD | Formaldehyde + H2O + NAD+ → Formate + 2 H+ + NADH | cytosol | 1.2.1.46 | k141_27_55 or k141_37_57 or k141_45_31 or k141_45_66 | -
FORMCOAL | ATP + CoA + Formate ⇌ AMP + Formyl-CoA(4-) + Diphosphate | cytosol | - | - | -
FCOAH2: Formyl coa hydrolase | Formyl-CoA(4-) + H2O → CoA + Formate + H+ | cytosol | 3.1.2.10 | k141_27_165 | -
CMCBTFL | Carboxymycobactin T (R=8 carbon, final carbon is carboxyl group) [cytosol] + Iron (Fe3+) [extracellular space] → Iron(III) chelated carboxymycobactin T (R=8 carbon, final carbon is carboxyl group) [cytosol] | several | - | k141_42_23 | -
CMCBTFU | Iron(III) chelated carboxymycobactin T (R=8 carbon, final carbon is carboxyl group) → Carboxymycobactin T (R=8 carbon, final carbon is carboxyl group) + Iron (Fe3+) + H+ | cytosol | - | k141_42_23 | -